Glycine, serine and threonine metabolism in Ligilactobacillus salivarius
Subsystem of Lactobacillus salivarius strain KLW001 (Tjmoutinho/Lactobacillus), a genome-scale metabolic model of Ligilactobacillus salivarius. It holds 17 reactions and 21 genes.
The model file names no subsystems; reactions are grouped by the subsystem or pathway that their identifiers have in BiGG, VMH, KEGG or MetaCyc, so a group may be only a fragment of its pathway.

reaction | equation | compartment | EC | gene rule | PMID
ATP:L-aspartate 4-phosphotransferase | ATP + L-Aspartate <-> ADP + 4-Phospho-L-aspartate | cytosol | 2.7.2.4 | 1624__SBML_DOTJSBML_DOT__peg_._124 | -
L-Aspartate-4-semialdehyde:NADP+ oxidoreductase (phosphorylating) | NADPH + H+ + 4-Phospho-L-aspartate -> NADP + Phosphate + L-Aspartate4-semialdehyde | cytosol | 1.2.1.11 | 1624__SBML_DOTJSBML_DOT__peg_._2049 or 1624__SBML_DOTJSBML_DOT__peg_._2049 | -
L-Homoserine:NAD+ oxidoreductase | NAD + L-Homoserine <-> NADH + H+ + L-Aspartate4-semialdehyde | cytosol | 1.1.1.3 | 1624__SBML_DOTJSBML_DOT__peg_._1586 or 1624__SBML_DOTJSBML_DOT__peg_._1586 | -
L-Homoserine:NADP+ oxidoreductase | NADP + L-Homoserine <-> NADPH + H+ + L-Aspartate4-semialdehyde | cytosol | 1.1.1.3 | 1624__SBML_DOTJSBML_DOT__peg_._1586 or 1624__SBML_DOTJSBML_DOT__peg_._1586 | -
ATP:(R)-glycerate 3-phosphotransferase | ATP + Glycerate <-> ADP + H+ + 3-Phosphoglycerate | cytosol | 2.7.1.31 | 1624__SBML_DOTJSBML_DOT__peg_._1555 or 1624__SBML_DOTJSBML_DOT__peg_._882 | -
3-Phospho-D-glycerate:NAD+ 2-oxidoreductase | NAD + 3-Phosphoglycerate <-> NADH + H+ + 3-Phosphonooxypyruvate | cytosol | 1.1.1.95 | 1624__SBML_DOTJSBML_DOT__peg_._1393 or 1624__SBML_DOTJSBML_DOT__peg_._1913 | -
3-Phosphoserine:2-oxoglutarate aminotransferase | 2-Oxoglutarate + phosphoserine <-> L-Glutamate + 3-Phosphonooxypyruvate | cytosol | 2.6.1.52 | 1624__SBML_DOTJSBML_DOT__peg_._1914 | -
ATP:L-homoserine O-phosphotransferase | ATP + L-Homoserine <-> ADP + H+ + O-Phospho-L-homoserine | cytosol | 2.7.1.39 | 1624__SBML_DOTJSBML_DOT__peg_._1585 | -
O-phospho-L-homoserine phosphate-lyase (adding water;L-threonine-forming) | H2O + O-Phospho-L-homoserine -> Phosphate + L-Threonine | cytosol | 4.2.3.1, 4.2.99.2 | 1624__SBML_DOTJSBML_DOT__peg_._1588 | -
L-Arginine:glycine amidinotransferase | Glycine + L-Arginine <-> Ornithine + Glycocyamine | cytosol | 2.1.4.1 | 1624__SBML_DOTJSBML_DOT__peg_._525 or 1624__SBML_DOTJSBML_DOT__peg_._572 | -
rxn12191 | NADP + Choline <-> NADPH + H+ + Betaine aldehyde | cytosol | 1.1.1.-, 1.1.1.1 | 1624__SBML_DOTJSBML_DOT__peg_._159 or 1624__SBML_DOTJSBML_DOT__peg_._1882 or 1624__SBML_DOTJSBML_DOT__peg_._563 | -
choline dehydrogenase | NAD + Choline <-> NADH + H+ + Betaine aldehyde | cytosol | 1.1.1.1 | 1624__SBML_DOTJSBML_DOT__peg_._159 or 1624__SBML_DOTJSBML_DOT__peg_._1882 or 1624__SBML_DOTJSBML_DOT__peg_._563 | -
L-cystathionine cysteine-lyase (deaminating; 2-oxobutanoate-forming) | H2O + Cystathionine -> NH3 + L-Cysteine + 2-Oxobutyrate | cytosol | 4.4.1.1 | 1624__SBML_DOTJSBML_DOT__peg_._2380 | -
L-serine hydro-lyase (adding hydrogen sulfide, L-cysteine-forming) | L-Serine + H+ + H2S <-> H2O + L-Cysteine | cytosol | 4.2.1.22 | 1624__SBML_DOTJSBML_DOT__peg_._2379 | -
L-serine ammonia-lyase | L-Serine -> NH3 + Pyruvate | cytosol | 4.2.1.13, 4.3.1.17, 4.3.1.19 | 1624__SBML_DOTJSBML_DOT__peg_._540 and 1624__SBML_DOTJSBML_DOT__peg_._541 | -
5,10-Methylenetetrahydrofolate:glycine hydroxymethyltransferase | H2O + Glycine + 5-10-Methylenetetrahydrofolate <-> L-Serine + Tetrahydrofolate | cytosol | 2.1.2.1 | 1624__SBML_DOTJSBML_DOT__peg_._1642 | -
S-aminomethyldihydrolipoylprotein:(6S)-tetrahydrofolate aminomethyltransferase (ammonia-forming) | Tetrahydrofolate + S-Aminomethyldihydrolipoylprotein -> NH3 + 5-10-Methylenetetrahydrofolate + Dihydrolipolprotein | cytosol | 2.1.2.10 | 1624__SBML_DOTJSBML_DOT__peg_._1521 | -

Genes: 1624__SBML_DOTJSBML_DOT__peg_._540, 1624__SBML_DOTJSBML_DOT__peg_._541, 1624__SBML_DOTJSBML_DOT__peg_._124, 1624__SBML_DOTJSBML_DOT__peg_._1555, 1624__SBML_DOTJSBML_DOT__peg_._882, 1624__SBML_DOTJSBML_DOT__peg_._1642, 1624__SBML_DOTJSBML_DOT__peg_._1586, 1624__SBML_DOTJSBML_DOT__peg_._2049, 1624__SBML_DOTJSBML_DOT__peg_._1585, 1624__SBML_DOTJSBML_DOT__peg_._525, 1624__SBML_DOTJSBML_DOT__peg_._572, 1624__SBML_DOTJSBML_DOT__peg_._159, 1624__SBML_DOTJSBML_DOT__peg_._1882, 1624__SBML_DOTJSBML_DOT__peg_._563, 1624__SBML_DOTJSBML_DOT__peg_._1588, 1624__SBML_DOTJSBML_DOT__peg_._2379, 1624__SBML_DOTJSBML_DOT__peg_._1393, 1624__SBML_DOTJSBML_DOT__peg_._1913, 1624__SBML_DOTJSBML_DOT__peg_._1521, 1624__SBML_DOTJSBML_DOT__peg_._2380, 1624__SBML_DOTJSBML_DOT__peg_._1914